# Butanoate metabolism - Alteromonas sp. D210916BOD_24
KEGG pathway altd00650
Organism: Alteromonas sp. D210916BOD_24 (Prokaryotes > Bacteria > other Gammaproteobacteria > Alteromonas)
Derived from the reference map by orthology, which does not show that the pathway is active here.
Only part of this genome's gene assignments is listed here.
Class: Metabolism > Carbohydrate metabolism

[Reactions]
- Acetyl-CoA <=> Acetoacetyl-CoA. 2 Acetyl-CoA <=> CoA + Acetoacetyl-CoA (R00238, EC 2.3.1.9). Catalysed by acetyl-CoA C-acetyltransferase: D210916_17870.
- Succinate <=> Fumarate. Quinone + Succinate <=> Hydroquinone + Fumarate (R02164, EC 1.3.5.1). Catalysed by succinate dehydrogenase flavoprotein subunit: sdhA (D210916_14220); succinate dehydrogenase membrane anchor subunit: sdhD (D210916_14210).
- Pyruvate => (S)-2-Acetolactate. (S)-2-Acetolactate + CO2 <=> 2 Pyruvate (R00226, EC 2.2.1.6). Catalysed by acetolactate synthase I/III small subunit: ilvN (D210916_01660).
- Crotonoyl-CoA => Butanoyl-CoA. Butanoyl-CoA + NAD+ <=> Crotonoyl-CoA + NADH + H+ (R01171, EC 1.3.1.44). Catalysed by enoyl-[acyl-carrier protein] reductase / trans-2-enoyl-CoA reductase (NAD+): fabV (D210916_26850).
- Crotonoyl-CoA <=> (S)-3-Hydroxybutanoyl-CoA. (S)-3-Hydroxybutanoyl-CoA <=> Crotonoyl-CoA + H2O (R03026, EC 4.2.1.17). Catalysed by 3-hydroxyacyl-CoA dehydrogenase / enoyl-CoA hydratase / 3-hydroxybutyryl-CoA epimerase: fadJ (D210916_21000); 3-hydroxyacyl-CoA dehydrogenase / enoyl-CoA hydratase / 3-hydroxybutyryl-CoA epimerase / enoyl-CoA isomerase: fadB (D210916_02400).
- (S)-3-Hydroxybutanoyl-CoA <=> Acetoacetyl-CoA. (S)-3-Hydroxybutanoyl-CoA + NAD+ <=> Acetoacetyl-CoA + NADH + H+ (R01975, EC 1.1.1.35). Catalysed by 3-hydroxyacyl-CoA dehydrogenase / enoyl-CoA hydratase / 3-hydroxybutyryl-CoA epimerase: fadJ; 3-hydroxyacyl-CoA dehydrogenase / enoyl-CoA hydratase / 3-hydroxybutyryl-CoA epimerase / enoyl-CoA isomerase: fadB.
- (S)-3-Hydroxybutanoyl-CoA <=> (R)-3-Hydroxybutanoyl-CoA (R03276, EC 5.1.2.3). Catalysed by 3-hydroxyacyl-CoA dehydrogenase / enoyl-CoA hydratase / 3-hydroxybutyryl-CoA epimerase: fadJ; 3-hydroxyacyl-CoA dehydrogenase / enoyl-CoA hydratase / 3-hydroxybutyryl-CoA epimerase / enoyl-CoA isomerase: fadB.
